Stanieria-Cyanosphaera (paromita98/RECONSTRUCTION-OF-GENOME-SCALE-METABOLIC-MODEL): curacin A biosynthesis
Organism: Stanieria cyanosphaera
3 reactions and 1 gene.

1. malonyl-CoA carboxy-lyase (acetyl-CoA-forming) (rxn00174_c0), EC 4.1.1.9
   H+ + Malonyl-CoA -> CO2 + Acetyl-CoA  (cytosol)
   Genes: NC_019748_1_1023790_1025004

2. Methylmalonyl-CoA carboxy-lyase (rxn03674_c0), EC 4.1.1.9
   Methylmalonyl-CoA -> CO2 + Propionyl-CoA  (cytosol)
   Genes: NC_019748_1_1023790_1025004

3. methylmalonyl-CoA carboxy-lyase (rxn15539_c0), EC 4.1.1.9
   H+ + L-methylmalonyl-CoA -> CO2 + Propionyl-CoA  (cytosol)
   Genes: NC_019748_1_1023790_1025004